Pyrimidine catabolism in Bifidobacterium longum DJO10A
Subsystem of AGORA2 Bifidobacterium longum DJO10A, a genome-scale metabolic model of Bifidobacterium longum DJO10A, version 2.01. It holds 8 reactions and 4 genes.

- cytosine + H2O + H+ -> Ammonium + uracil in the cytosol. Cytosine Deaminase (EC 3.5.4.1), encoded by 6666666.58915.peg.27. Rhea 20608; KEGG R00974; MetaNetX MNXR96927.
- dUTP + H2O -> dUMP + H+ + Diphosphate in the cytosol. DUTP Diphosphatase (EC 3.6.1.-, 3.6.1.23, 3.6.1.9), encoded by 6666666.58915.peg.335. Rhea 10251; KEGG R02100; MetaNetX MNXR97822.
- dUMP + H2O -> Deoxyuridine + phosphate in the cytosol. 5-Nucleotidase (dUMP) (EC 3.1.3.5, 3.1.3.89), encoded by 6666666.58915.peg.32 or 6666666.58915.peg.56. Rhea 29358; KEGG R02102; MetaNetX MNXR102028.
- 5-Methylcytosine + H2O + H+ -> Ammonium + Thymine in the cytosol. 5-Methylcytosine aminohydrolase (EC 3.5.4.1), encoded by 6666666.58915.peg.27. MetaNetX MNXR83288.
- H2O + UMP -> phosphate + Uridine in the cytosol. 5-Nucleotidase (UMP) (EC 3.1.3.5), encoded by 6666666.58915.peg.32 or 6666666.58915.peg.56. Rhea 29362; KEGG R00963; MetaNetX MNXR102032.
- dCMP + H2O -> Deoxycytidine + phosphate in the cytosol. 5-Nucleotidase (dCMP) (EC 3.1.3.5, 3.1.3.89), encoded by 6666666.58915.peg.32 or 6666666.58915.peg.56. Rhea 29366; KEGG R01664; MetaNetX MNXR102033.
- CMP + H2O -> Cytidine + phosphate in the cytosol. 5-Nucleotidase (CMP) (EC 3.1.3.5, 3.1.3.91), encoded by 6666666.58915.peg.32 or 6666666.58915.peg.56. Rhea 29370; KEGG R00511; MetaNetX MNXR102034.
- dTMP + H2O -> phosphate + Thymidine in the cytosol. 5-Nucleotidase (dTMP) (EC 3.1.3.35, 3.1.3.5, 3.1.3.89), encoded by 6666666.58915.peg.32 or 6666666.58915.peg.56. Rhea 11083; KEGG R01569; MetaNetX MNXR102035.